Lipoic acid metabolism - Flavobacterium psychrophilum JIP02/86
KEGG pathway fps00785
Organism: Flavobacterium psychrophilum JIP02/86 (Prokaryotes > Bacteria > Bacteroidota > Flavobacterium)
Projected from a reference pathway through KEGG orthologs, so not all of it need apply to this organism.
Class: Metabolism > Metabolism of cofactors and vitamins

## Pyruvate oxidation, pyruvate => acetyl-CoA (module M00307, complete in this genome)
1) Pyruvate + Thiamin diphosphate => 2-(alpha-Hydroxyethyl)thiamine diphosphate. Pyruvate + Thiamin diphosphate <=> 2-(alpha-Hydroxyethyl)thiamine diphosphate + CO2 (R00014, EC 1.2.4.1). Catalysed by pyruvate dehydrogenase E1 component subunit alpha: pdhA (FP1385); pyruvate dehydrogenase E1 component subunit beta: pdhB (FP0337).
2) 2-(alpha-Hydroxyethyl)thiamine diphosphate + Enzyme N6-(lipoyl)lysine <=> [Dihydrolipoyllysine-residue acetyltransferase] S-acetyldihydrolipoyllysine + Thiamin diphosphate (R03270, EC 1.2.4.1). Catalysed by pyruvate dehydrogenase E1 component subunit alpha: pdhA; pyruvate dehydrogenase E1 component subunit beta: pdhB.
3) [Dihydrolipoyllysine-residue acetyltransferase] S-acetyldihydrolipoyllysine => Acetyl-CoA + Enzyme N6-(dihydrolipoyl)lysine. Acetyl-CoA + Enzyme N6-(dihydrolipoyl)lysine <=> CoA + [Dihydrolipoyllysine-residue acetyltransferase] S-acetyldihydrolipoyllysine (R02569, EC 2.3.1.12). Catalysed by pyruvate dehydrogenase E2 component (dihydrolipoyllysine-residue acetyltransferase): pdhC (FP1384).
Alternative to steps 1-3: Pyruvate => Acetyl-CoA. Pyruvate + CoA + NAD+ <=> Acetyl-CoA + CO2 + NADH + H+ (R00209, EC 1.2.1.104). Catalysed by pyruvate dehydrogenase E1 component subunit alpha: pdhA; pyruvate dehydrogenase E1 component subunit beta: pdhB; dihydrolipoyl dehydrogenase: lpdA2 (FP0706), lpdA1 (FP1735); pyruvate dehydrogenase E2 component (dihydrolipoyllysine-residue acetyltransferase): pdhC.
4) Enzyme N6-(dihydrolipoyl)lysine <=> Enzyme N6-(lipoyl)lysine. Enzyme N6-(dihydrolipoyl)lysine + NAD+ <=> Enzyme N6-(lipoyl)lysine + NADH + H+ (R07618, EC 1.8.1.4). Catalysed by dihydrolipoyl dehydrogenase: lpdA2, lpdA1.

## Lipoic acid biosynthesis, plants and bacteria, octanoyl-ACP => dihydrolipoyl-E2/H (module M00881, complete in this genome)
1) Octanoyl-[acp] => [Lipoyl-carrier protein E2]-N6-octanoyl-L-lysine. Octanoyl-[acp] + Lipoyl-carrier protein E2 <=> [Lipoyl-carrier protein E2]-N6-octanoyl-L-lysine + Acyl-carrier protein (R12427, EC 2.3.1.181). Catalysed by lipoyl(octanoyl) transferase: lipB (FP1201).
2) [Lipoyl-carrier protein E2]-N6-octanoyl-L-lysine => Enzyme N6-(dihydrolipoyl)lysine. [Lipoyl-carrier protein E2]-N6-octanoyl-L-lysine + [Fe-S] cluster scaffold protein carrying a [4Fe-4S]2+ cluster + 2 S-Adenosyl-L-methionine + 2 Reduced [2Fe-2S] ferredoxin + 8 H+ <=> Enzyme N6-(dihydrolipoyl)lysine + [Fe-S] cluster scaffold protein + 2 Hydrogen sulfide + 4 Fe2+ + 2 L-Methionine + 2 5'-Deoxyadenosine + 2 Oxidized [2Fe-2S] ferredoxin (R12423, EC 2.8.1.8). Catalysed by lipoyl synthase: lipA (FP1469).
3) From the substrate of step 1: Octanoyl-[acp] => [Glycine cleavage system H]-N6-octanoyl-L-lysine. Octanoyl-[acp] + Glycine cleavage system H <=> [Glycine cleavage system H]-N6-octanoyl-L-lysine + Acyl-carrier protein (R12428, EC 2.3.1.181). Catalysed by lipoyl(octanoyl) transferase: lipB.
4) [Glycine cleavage system H]-N6-octanoyl-L-lysine => Dihydrolipoylprotein. [Glycine cleavage system H]-N6-octanoyl-L-lysine + [Fe-S] cluster scaffold protein carrying a [4Fe-4S]2+ cluster + 2 S-Adenosyl-L-methionine + 2 Reduced [2Fe-2S] ferredoxin + 8 H+ <=> Dihydrolipoylprotein + [Fe-S] cluster scaffold protein + 2 Hydrogen sulfide + 4 Fe2+ + 2 L-Methionine + 2 5'-Deoxyadenosine + 2 Oxidized [2Fe-2S] ferredoxin (R12424, EC 2.8.1.8). Catalysed by lipoyl synthase: lipA.

## Glycine cleavage system (module M00621, complete in this genome)
1) Glycine + Lipoylprotein <=> [Protein]-S8-aminomethyldihydrolipoyllysine + CO2 (R03425, EC 1.4.4.2). Catalysed by glycine cleavage system P protein (glycine dehydrogenase): gcvP (FP1372).
2) [Protein]-S8-aminomethyldihydrolipoyllysine + Tetrahydrofolate <=> Dihydrolipoylprotein + 5,10-Methylenetetrahydrofolate + Ammonia (R04125, EC 2.1.2.10). Catalysed by glycine cleavage system T protein (aminomethyltransferase): gcvT (FP0836).
3) Dihydrolipoylprotein <=> Lipoylprotein. Dihydrolipoylprotein + NAD+ <=> Lipoylprotein + NADH + H+ (R03815, EC 1.8.1.4). Catalysed by dihydrolipoyl dehydrogenase: lpdA2, lpdA1.
4) From the substrate of step 2: Glycine + Tetrahydrofolate => Ammonia + 5,10-Methylenetetrahydrofolate. Glycine + Tetrahydrofolate + NAD+ <=> 5,10-Methylenetetrahydrofolate + Ammonia + CO2 + NADH + H+ (R01221, EC 1.4.1.27). Catalysed by glycine cleavage system P protein (glycine dehydrogenase): gcvP; dihydrolipoyl dehydrogenase: lpdA2, lpdA1; glycine cleavage system T protein (aminomethyltransferase): gcvT; glycine cleavage system H protein: gcvH (FP2120).

## Further reactions
2-Oxoglutarate + Thiamin diphosphate => 3-Carboxy-1-hydroxypropyl-ThPP. 2-Oxoglutarate + Thiamin diphosphate <=> 3-Carboxy-1-hydroxypropyl-ThPP + CO2 (R00621, EC 1.2.4.2). Catalysed by 2-oxoglutarate dehydrogenase E1 component: sucA (FP2408).
3-Carboxy-1-hydroxypropyl-ThPP + Enzyme N6-(lipoyl)lysine <=> [Dihydrolipoyllysine-residue succinyltransferase] S-succinyldihydrolipoyllysine + Thiamin diphosphate (R03316, EC 1.2.4.2). Catalysed by 2-oxoglutarate dehydrogenase E1 component: sucA.
Links Thiamin diphosphate + 3-Methyl-2-oxobutanoic acid and 2-Methyl-1-hydroxypropyl-ThPP. 3-Methyl-2-oxobutanoic acid + Thiamin diphosphate <=> 2-Methyl-1-hydroxypropyl-ThPP + CO2 (R07599, EC 1.2.4.4). Catalysed by 2-oxoisovalerate dehydrogenase E1 component: bfmBA (FP1028).
Links 2-Methyl-1-hydroxypropyl-ThPP + Enzyme N6-(lipoyl)lysine and Thiamin diphosphate + [Dihydrolipoyllysine-residue (2-methylpropanoyl)transferase] S-(2-methylpropanoyl)dihydrolipoyllysine. 2-Methyl-1-hydroxypropyl-ThPP + Enzyme N6-(lipoyl)lysine <=> [Dihydrolipoyllysine-residue (2-methylpropanoyl)transferase] S-(2-methylpropanoyl)dihydrolipoyllysine + Thiamin diphosphate (R07600, EC 1.2.4.4). Catalysed by 2-oxoisovalerate dehydrogenase E1 component: bfmBA.
Links Thiamin diphosphate + 4-Methyl-2-oxopentanoate and 3-Methyl-1-hydroxybutyl-ThPP. 4-Methyl-2-oxopentanoate + Thiamin diphosphate <=> 3-Methyl-1-hydroxybutyl-ThPP + CO2 (R07601, EC 1.2.4.4). Catalysed by 2-oxoisovalerate dehydrogenase E1 component: bfmBA.
Links 3-Methyl-1-hydroxybutyl-ThPP + Enzyme N6-(lipoyl)lysine and Thiamin diphosphate + [Dihydrolipoyllysine-residue (2-methylpropanoyl)transferase] S-(3-methylbutanoyl)dihydrolipoyllysine. 3-Methyl-1-hydroxybutyl-ThPP + Enzyme N6-(lipoyl)lysine <=> [Dihydrolipoyllysine-residue (2-methylpropanoyl)transferase] S-(3-methylbutanoyl)dihydrolipoyllysine + Thiamin diphosphate (R07602, EC 1.2.4.4). Catalysed by 2-oxoisovalerate dehydrogenase E1 component: bfmBA.
Links Thiamin diphosphate + (S)-3-Methyl-2-oxopentanoic acid and 2-Methyl-1-hydroxybutyl-ThPP. (S)-3-Methyl-2-oxopentanoic acid + Thiamin diphosphate <=> 2-Methyl-1-hydroxybutyl-ThPP + CO2 (R07603, EC 1.2.4.4). Catalysed by 2-oxoisovalerate dehydrogenase E1 component: bfmBA.
Links 2-Methyl-1-hydroxybutyl-ThPP + Enzyme N6-(lipoyl)lysine and Thiamin diphosphate + [Dihydrolipoyllysine-residue (2-methylpropanoyl)transferase] S-(2-methylbutanoyl)dihydrolipoyllysine. 2-Methyl-1-hydroxybutyl-ThPP + Enzyme N6-(lipoyl)lysine <=> [Dihydrolipoyllysine-residue (2-methylpropanoyl)transferase] S-(2-methylbutanoyl)dihydrolipoyllysine + Thiamin diphosphate (R07604, EC 1.2.4.4). Catalysed by 2-oxoisovalerate dehydrogenase E1 component: bfmBA.
[Dihydrolipoyllysine-residue succinyltransferase] S-glutaryldihydrolipoyllysine => Enzyme N6-(dihydrolipoyl)lysine + Glutaryl-CoA. Glutaryl-CoA + Enzyme N6-(dihydrolipoyl)lysine <=> CoA + [Dihydrolipoyllysine-residue succinyltransferase] S-glutaryldihydrolipoyllysine (R02571, EC 2.3.1.61). Catalysed by 2-oxoglutarate dehydrogenase E2 component (dihydrolipoamide succinyltransferase): sucB (FP2409), bfmBB (FP0590).
[Dihydrolipoyllysine-residue succinyltransferase] S-succinyldihydrolipoyllysine => Succinyl-CoA + Enzyme N6-(dihydrolipoyl)lysine. Succinyl-CoA + Enzyme N6-(dihydrolipoyl)lysine <=> CoA + [Dihydrolipoyllysine-residue succinyltransferase] S-succinyldihydrolipoyllysine (R02570, EC 2.3.1.61). Catalysed by 2-oxoglutarate dehydrogenase E2 component (dihydrolipoamide succinyltransferase): sucB, bfmBB.

## Compounds on the reference map, across all species
CO2; Ammonia; Pyruvate; Acetyl-CoA; 2-Oxoglutarate; Glycine; Thiamin diphosphate; Succinyl-CoA; Tetrahydrofolate; 3-Methyl-2-oxobutanoic acid; 5,10-Methylenetetrahydrofolate; 4-Methyl-2-oxopentanoate; 2-Oxoadipate; Glutaryl-CoA; 2-Methylpropanoyl-CoA; (S)-3-Methyl-2-oxopentanoic acid; [Protein]-S8-aminomethyldihydrolipoyllysine; Octanoyl-CoA; Lipoylprotein; Dihydrolipoate; 3-Methylbutanoyl-CoA; Dihydrolipoylprotein; 2-(alpha-Hydroxyethyl)thiamine diphosphate; 3-Carboxy-1-hydroxypropyl-ThPP; Octanoyl-[acp]; [Dihydrolipoyllysine-residue succinyltransferase] S-glutaryldihydrolipoyllysine; Octanoic acid; Enzyme N6-(lipoyl)lysine; Enzyme N6-(dihydrolipoyl)lysine; 3-Methyl-1-hydroxybutyl-ThPP; [Dihydrolipoyllysine-residue (2-methylpropanoyl)transferase] S-(3-methylbutanoyl)dihydrolipoyllysine; 2-Methyl-1-hydroxypropyl-ThPP; [Dihydrolipoyllysine-residue (2-methylpropanoyl)transferase] S-(2-methylpropanoyl)dihydrolipoyllysine; 2-Methyl-1-hydroxybutyl-ThPP; [Dihydrolipoyllysine-residue (2-methylpropanoyl)transferase] S-(2-methylbutanoyl)dihydrolipoyllysine; (S)-2-Methylbutanoyl-CoA; Lipoyl-AMP; (R)-Lipoate; [Dihydrolipoyllysine-residue succinyltransferase] S-succinyldihydrolipoyllysine; [Dihydrolipoyllysine-residue acetyltransferase] S-acetyldihydrolipoyllysine; [Glycine cleavage system H]-N6-octanoyl-L-lysine; [Lipoyl-carrier protein E2]-N6-octanoyl-L-lysine; Dihydrolipoyl-AMP; 4-Carboxy-1-hydroxybutyryl-ThPP

## Modules complete in this genome
Glycine cleavage system (M00621)
Pyruvate oxidation, pyruvate => acetyl-CoA (M00307)
Lipoic acid biosynthesis, plants and bacteria, octanoyl-ACP => dihydrolipoyl-E2/H (M00881)

## Related pathways
Citrate cycle (TCA cycle); Fatty acid biosynthesis; Glycine, serine and threonine metabolism; Valine, leucine and isoleucine degradation; Lysine degradation; Pyruvate metabolism
